Terpenoid backbone biosynthesis in an organism or community that the file does not name
Subsystem of GCF_964062635.1_Pediococcus_ethanolidurans_CIRM-BIA2669_protein_gapfilled_noO2_appliedMedium (Shinzen31/content), a genome-scale metabolic model of an organism or community that the file does not name. It holds 6 reactions and 6 genes.
The model file names no subsystems; reactions are grouped by the subsystem or pathway that their identifiers have in BiGG, VMH, KEGG or MetaCyc, so a group may be only a fragment of its pathway.

reaction | equation | compartment | EC | gene rule | PMID
rxn01501_c0: (R)-Mevalonate:NADP+ oxidoreductase (CoA acylating) | 2 NADPH + 2 H+ + HMG-CoA → 2 NADP + CoA + Mevalonic acid | cytosol | 1.1.1.34 | WP_260365756.1 | -
rxn01607_c0: ATP:(R)-mevalonate 5-phosphotransferase | Mevalonic acid + ATP → 5-phosphomevalonate + ADP + H+ | cytosol | 2.7.1.36 | WP_216754030.1 | -
rxn02322_c0: ATP:(R)-5-phosphomevalonate phosphotransferase | ATP + H+ + 5-phosphomevalonate → 5-diphosphomevalonate + ADP | cytosol | 2.7.4.2 | WP_216754046.1 | -
rxn00829_c0: ATP:(R)-5-diphosphomevalonate carboxy-lyase (adding ATP; isopentenyl-diphosphate-forming) | ATP + 5-diphosphomevalonate → ADP + Phosphate + CO2 + Isopentenyldiphosphate | cytosol | 4.1.1.33 | WP_216754029.1 | -
rxn00830_c0: Isopentenyl-diphosphate delta3-delta2-isomerase | Isopentenyldiphosphate ⇌ DMAPP | cytosol | 5.3.3.2 | WP_216754028.1 | -
rxn01466_c0: Geranyl-diphosphate:isopentenyl-diphosphate geranyltrans-transferase | Geranyldiphosphate + Isopentenyldiphosphate → PPi + H+ + Farnesyldiphosphate | cytosol | 2.5.1.10 | WP_216762652.1 | -